One subsystem of AGORA 1.03 Adlercreutzia equolifaciens DSM 19450, a genome-scale metabolic model of Adlercreutzia equolifaciens DSM 19450: 6 reactions and 6 genes.

1. glutamate racemase, EC 5.1.1.3
   D-Glutamate <-> L-glutamate(1-)  (cytosol)
   Genes: g.210980.CDS.1692

2. Glutamine Synthetase, EC 6.3.1.2
   ATP + L-glutamate(1-) + Ammonium -> ADP + L-glutamine + H+ + phosphate  (cytosol)
   Genes: g.210980.CDS.1355 or g.210980.CDS.1479

3. glutaminase, EC 1.4.1.13, 1.4.7.1, 3.5.1.2
   L-glutamine + H2O -> L-glutamate(1-) + Ammonium  (cytosol)
   Genes: g.210980.CDS.2296

4. glutamate dehydrogenase (NADP), EC 1.4.1.13, 1.4.1.3, 1.4.1.4
   L-glutamate(1-) + H2O + NADP+ <-> 2-Oxoglutarate + H+ + NADPH + Ammonium  (cytosol)
   Genes: g.210980.CDS.92

5. L-Glutamate:NADP+ oxidoreductase (transaminating)
   2 L-glutamate(1-) + NADP+ <-> 2-Oxoglutarate + L-glutamine + H+ + NADPH  (cytosol)
   Genes: unknown gene and g.210980.CDS.1484

6. 1-pyrroline-5-carboxylate dehydrogenase, EC 1.2.1.88, 1.5.1.12
   1-Pyrroline-5-carboxylate + 2 H2O + NAD+ -> L-glutamate(1-) + H+ + NADH  (cytosol)

Genes: g.210980.CDS.1355, g.210980.CDS.1479, g.210980.CDS.92, g.210980.CDS.2296, g.210980.CDS.1484, g.210980.CDS.1692

Subsystem: Glutamate metabolism